One subsystem of iCN718 strain model 470.1295, a genome-scale metabolic model of Acinetobacter baumannii strain 470.1295: 6 reactions and 16 genes.

1. Fructose-1-phosphate kinase, EC 2.7.1.56
   ATP C10H12N5O13P3 + D-Fructose 1-phosphate → ADP C10H12N5O10P2 + D-Fructose 1,6-bisphosphate + H+  (cytosol)
   Genes: ABAYE1613

2. D Fructose 1 phosphate D glyceraldehyde 3 phosphate lyase, EC 4.1.2.13
   D-Fructose 1-phosphate → Dihydroxyacetone phosphate + D-Glyceraldehyde  (cytosol)
   Genes: ABAYE2088

3. L-fuculose 1-phosphate aldolase, EC 4.1.2.17
   L-Fuculose 1-phosphate ⇌ Dihydroxyacetone phosphate + L-Lactaldehyde  (cytosol)
   Genes: ABAYE3670

4. Phosphomannomutase, EC 5.4.2.8
   D-Mannose 1-phosphate ⇌ D-Mannose 6-phosphate  (cytosol)
   Genes: ABAYE2928 or ABAYE3800

5. Mannose-6-phosphate isomerase, EC 5.3.1.8
   D-Mannose 6-phosphate ⇌ D-Fructose 6-phosphate  (cytosol)

6. L-sorbosone dehydrogenase
   NADP+ + D-Sorbitol 6-phosphate ⇌ H+ + NADPH + Sorbose 1-phosphate  (cytosol)
   Genes: ABAYE0043 or ABAYE0109 or ABAYE0479 or ABAYE1356 or ABAYE2589 or ABAYE2607 or ABAYE2613 or ABAYE2618 or ABAYE2845 or ABAYE3187 or ABAYE3378

Genes: ABAYE1613, ABAYE2088, ABAYE2928, ABAYE3800, ABAYE0043, ABAYE0109, ABAYE0479, ABAYE1356, ABAYE2589, ABAYE2607, ABAYE2613, ABAYE2618, ABAYE2845, ABAYE3187, ABAYE3378, ABAYE3670

Subsystem: Fructose and mannose metabolism